Hyphomicrobium-nitrativorans (paromita98/RECONSTRUCTION-OF-GENOME-SCALE-METABOLIC-MODEL): alkane oxidation
Organism: Hyphomicrobium nitrativorans
23 reactions and 7 genes.

- H2O + NADP + 2,5-Dioxopentanoate <-> 2 H+ + 2-Oxoglutarate + NADPH in the cytosol. 2,5-dioxopentanoate:NADP+ 5-oxidoreductase (EC 1.2.1.3, 1.1.1.70), encoded by NC_022997_1_1481187_1479733 or NC_022997_1_2173854_2172439 or NC_022997_1_2432371_2430950 or NC_022997_1_2652127_2653641.
- H2O + NAD + Acetaldehyde -> 2 H+ + NADH + Acetate in the cytosol. Acetaldehyde:NAD+ oxidoreductase (EC 1.2.1.3, 1.1.1.70), encoded by NC_022997_1_1481145_1479736 or NC_022997_1_2173845_2172439 or NC_022997_1_2432371_2430950 or NC_022997_1_2652127_2653641.
- 2 H+ + NADH + beta-Alanine <-> H2O + NAD + 3-Aminopropanal in the cytosol. 3-aminopropanal:NAD+ oxidoreductase (EC 1.2.1.3, 1.1.1.70), encoded by NC_022997_1_1481145_1479736 or NC_022997_1_2173845_2172439 or NC_022997_1_2432371_2430950 or NC_022997_1_2652127_2653641.
- H2O + NAD + D-Glyceraldehyde -> 2 H+ + NADH + Glycerate in the cytosol. D-Glyceraldehyde:NAD+ oxidoreductase (EC 1.2.1.3, 1.1.1.70), encoded by NC_022997_1_1481145_1479736 or NC_022997_1_2173845_2172439 or NC_022997_1_2432371_2430950 or NC_022997_1_2652127_2653641.
- H2O + NADP + 4-Aminobutanal -> 2 H+ + NADPH + GABA in the cytosol. 4-Aminobutyraldehyde:NAD+ oxidoreductase (EC 1.2.1.3, 1.1.1.70), encoded by NC_022997_1_1481145_1479736 or NC_022997_1_2173845_2172439 or NC_022997_1_2432371_2430950 or NC_022997_1_2652127_2653641.
- H2O + NAD + 4-Aminobutanal -> 2 H+ + NADH + GABA in the cytosol. 4-aminobutanal:NAD+ 1-oxidoreductase (EC 1.2.1.3, 1.1.1.70), encoded by NC_022997_1_1481145_1479736 or NC_022997_1_2173845_2172439 or NC_022997_1_2432371_2430950 or NC_022997_1_2652127_2653641.
- H2O + NAD + Indoleacetaldehyde <-> 2 H+ + NADH + Indoleacetate in the cytosol. Indole-3-acetaldehyde:NAD+ oxidoreductase (EC 1.2.1.3, 1.1.1.70), encoded by NC_022997_1_1481145_1479736 or NC_022997_1_2173845_2172439 or NC_022997_1_2432371_2430950 or NC_022997_1_2652127_2653641.
- H2O + NAD + 2-Propyn-1-al <-> 2 H+ + NADH + Propynoate in the cytosol. 2-Propyn-1-al:NAD+ oxidoreductase (EC 1.2.1.3, 1.1.1.70), encoded by NC_022997_1_1481145_1479736 or NC_022997_1_2173845_2172439 or NC_022997_1_2432371_2430950 or NC_022997_1_2652127_2653641.
- 2 H2O + NAD + Glucurone -> 3 H+ + NADH + D-Glucarate in the cytosol. D-Glucuronolactone:NAD+ oxidoreductase (EC 1.2.1.3, 1.1.1.70), encoded by NC_022997_1_1481145_1479736 or NC_022997_1_2173845_2172439 or NC_022997_1_2432371_2430950 or NC_022997_1_2652127_2653641.
- H2O + NAD + 4-Trimethylammoniobutanal <-> 2 H+ + NADH + gamma-butyrobetaine in the cytosol. 4-Trimethylammoniobutanal:NAD+ 1-oxidoreductase (EC 1.2.1.3, 1.1.1.70), encoded by NC_022997_1_1481139_1479727 or NC_022997_1_2173845_2172439 or NC_022997_1_2432371_2430950 or NC_022997_1_2652127_2653641.
- H2O + NAD + Protocatechuatealdehyde <-> 2 H+ + NADH + Homoprotocatechuate in the cytosol. 3,4-Dihydroxyphenylacetaldehyde:NAD+ oxidoreductase (EC 1.2.1.3, 1.1.1.70), encoded by NC_022997_1_1481139_1479727 or NC_022997_1_2173845_2172439 or NC_022997_1_2432371_2430950 or NC_022997_1_2652127_2653641.
- H2O + NAD + 3-Oxo-2-methylpropanoate <-> 2 H+ + NADH + Methylmalonate in the cytosol. (S)-Methylmalonate semialdehyde:NAD+ oxidoreductase (EC 1.2.1.3, 1.1.1.70), encoded by NC_022997_1_1481145_1479736 or NC_022997_1_2173845_2172439 or NC_022997_1_2432371_2430950 or NC_022997_1_2652127_2653641.
- H2O + NAD + Imidazole acetaldehyde <-> 2 H+ + NADH + 4-Imidazoleacetate in the cytosol. Imidazole acetaldehyde:NAD+ oxidoreductase (EC 1.2.1.3, 1.1.1.70), encoded by NC_022997_1_1481145_1479736 or NC_022997_1_2173845_2172439 or NC_022997_1_2432371_2430950 or NC_022997_1_2652127_2653641.
- H2O + NAD + 3alpha,7alpha-Dihydroxy-5beta-cholestan-26-al <-> 2 H+ + NADH + 3alpha,7alpha-Dihydroxy-5beta-cholestanate in the cytosol. 3alpha,7alpha-Dihydroxy-5beta-cholestan-26-al:NAD+ oxidoreductase (EC 1.2.1.3, 1.1.1.70), encoded by NC_022997_1_1481145_1479736 or NC_022997_1_2173845_2172439 or NC_022997_1_2432371_2430950 or NC_022997_1_2652127_2653641.
- H2O + NAD + 3,4-Dihydroxymandelaldehyde <-> 2 H+ + NADH + Dihydroxymandelic acid in the cytosol. 3,4-Dihydroxymandelaldehyde:NAD+ oxidoreductase (EC 1.2.1.3, 1.1.1.70), encoded by NC_022997_1_1481145_1479736 or NC_022997_1_2173845_2172439 or NC_022997_1_2432371_2430950 or NC_022997_1_2652127_2653641.
- H2O + NAD + 3-Methoxy-4-hydroxyphenylglycolaldehyde <-> 2 H+ + NADH + Vanillylmandelic acid in the cytosol. 3-Methoxy-4-hydroxyphenylglycolaldehyde:NAD+ oxidoreductase (EC 1.2.1.3, 1.1.1.70), encoded by NC_022997_1_1481145_1479736 or NC_022997_1_2173845_2172439 or NC_022997_1_2432371_2430950 or NC_022997_1_2652127_2653641.
- H2O + NAD + 5-Hydroxyindoleacetaldehyde <-> 2 H+ + NADH + 5-Hydroxyindoleacetate in the cytosol. 5-Hydroxyindoleacetaldehyde:NAD+ oxidoreductase (EC 1.2.1.3, 1.1.1.70), encoded by NC_022997_1_1481145_1479736 or NC_022997_1_2173845_2172439 or NC_022997_1_2432371_2430950 or NC_022997_1_2652127_2653641.
- H2O + NAD + N4-Acetylaminobutanal <-> 2 H+ + NADH + 4-Acetamidobutanoate in the cytosol. N4-Acetylaminobutanal:NAD+ oxidoreductase (EC 1.2.1.3, 1.1.1.70), encoded by NC_022997_1_1481145_1479736 or NC_022997_1_2173845_2172439 or NC_022997_1_2432371_2430950 or NC_022997_1_2652127_2653641.
- H2O + NAD + 2-Chloroethanal <-> 2 H+ + NADH + Chloroacetic acid in the cytosol. Chloroacetaldehyde:NAD+ oxidoreductase (EC 1.2.1.3, 1.1.1.70), encoded by NC_022997_1_1481145_1479736 or NC_022997_1_2173845_2172439 or NC_022997_1_2432371_2430950 or NC_022997_1_2652127_2653641.
- H2O + NAD + Perillaldehyde <-> 2 H+ + NADH + Perillic acid in the cytosol. Aldehyde:NAD+ oxidoreductase (EC 1.2.1.3, 1.1.1.70), encoded by NC_022997_1_1481145_1479736 or NC_022997_1_2173845_2172439 or NC_022997_1_2432371_2430950 or NC_022997_1_2652127_2653641.
- H2O + NAD + octanal <-> 2 H+ + NADH + octanoate in the cytosol. 1-octanal dehydrogenase (NAD+) (EC 1.2.1.3, 1.1.1.70), encoded by NC_022997_1_1481145_1479736 or NC_022997_1_2173845_2172439 or NC_022997_1_2432371_2430950 or NC_022997_1_2652127_2653641.
- H2O + NAD + 1-Octanal <-> 2 H+ + NADH + octanoate in the cytosol. fatty aldehyde dehydrogenase (EC 1.2.1.3, 1.1.1.70), encoded by NC_022997_1_1481145_1479736 or NC_022997_1_2173845_2172439 or NC_022997_1_2432371_2430950 or NC_022997_1_2652127_2653641.
- H2O + NAD + 3-Butyn-1-al <-> 2 H+ + NADH + 3-Butynoate in the cytosol. 3-Butyn-1-al:NAD+ oxidoreductase (EC 1.2.1.3, 1.1.1.70), encoded by NC_022997_1_1481145_1479736 or NC_022997_1_2173845_2172439 or NC_022997_1_2432371_2430950 or NC_022997_1_2652127_2653641.